Nicotinate and nicotinamide metabolism in Eggerthella lenta DSM 2243
Subsystem of 479437.5 (emmamglass/PATHGENN), a genome-scale metabolic model of Eggerthella lenta DSM 2243. It holds 17 reactions and 18 genes.
The model file names no subsystems; reactions are grouped by the subsystem or pathway that their identifiers have in BiGG, VMH, KEGG or MetaCyc, so a group may be only a fragment of its pathway.
The model names genes by KEGG entries, such as roo:G5S37_30000. These are probably homologs, not this organism's own genes.

reaction | equation | compartment | EC | gene rule | PMID
NAD diphosphatase | H2O + NAD → AMP + 2 H+ + Nicotinamide ribonucleotide | cytosol | 3.6.1.22, 3.6.1.9 | roo:G5S37_30000 | -
Nicotinamide-D-ribonucleotide amidohydrolase | Nicotinamide ribonucleotide + H2O ⇌ Nicotinate ribonucleotide + NH3 | cytosol | 3.5.1.42 | ele:Elen_1620 | -
Deamino-NAD+ nucleotidohydrolase | Deamido-NAD + H2O ⇌ AMP + 2 H+ + Nicotinate ribonucleotide | cytosol | 3.6.1.22, 3.6.1.9 | roo:G5S37_30000 | -
Nicotinate D-ribonucleotide phosphohydrolase | H2O + Nicotinate ribonucleotide → Phosphate + Nicotinate D-ribonucleoside | cytosol | 3.1.3.5 | bih:BIP78_1623 or emt:CPZ25_014430 or elm:ELI_2095 or ele:Elen_0193 | -
Nicotinate D-ribonucleoside:orthophosphate ribosyltransferase | Nicotinate D-ribonucleoside + Phosphate ⇌ H+ + Niacin + Ribose 1-phosphate | cytosol | 2.4.2.1 | ele:Elen_1889 | -
Nicotinamidase | H2O + Nicotinamide ⇌ NH3 + Niacin | cytosol | 3.5.1.19, 3.5.1.4 | eyy:EGYY_23590 | -
Nicotinate Phosphoribosyltransferase | PPi + Nicotinate ribonucleotide ⇌ PRPP + Niacin | cytosol | 2.4.2.11 | ele:Elen_1148 or aaxa:NCTC10138_01451 | -
N-Ribosylnicotinamide:orthophosphate ribosyltransferase | N-Ribosylnicotinamide + Phosphate ⇌ Nicotinamide + H+ + Ribose 1-phosphate | cytosol | 2.4.2.1 | ele:Elen_1889 | -
Atp:Nicotinamide-Nucleotide Adenylyltransferase, Nucleus | ATP + Nicotinate ribonucleotide → PPi + Deamido-NAD | cytosol | 2.7.7.1, 2.7.7.18 | ccel:CCDG5_0474 or mul:MUL_3692 or ele:Elen_2008 | -
Nad(+) Synthetase | ATP + NH3 + Deamido-NAD → NAD + PPi + AMP + 2 H+ | cytosol | 6.3.1.5, 6.3.5.1 | ele:Elen_2828 | -
Nicotinamide ribonucleotide phosphohydrolase | H2O + Nicotinamide ribonucleotide ⇌ Phosphate + N-Ribosylnicotinamide | cytosol | 3.1.3.5 | bih:BIP78_1623 or emt:CPZ25_014430 or elm:ELI_2095 or ele:Elen_0193 | -
Atp:Nicotinamide-Nucleotide Adenylyltransferase, Nucleus | ATP + Nicotinamide ribonucleotide ⇌ NAD + PPi | cytosol | 2.7.7.1, 2.7.7.18 | ccel:CCDG5_0474 or mul:MUL_3692 or ele:Elen_2008 | -
L-aspartate:NADP+ oxidoreductase (deaminating) | NADP + L-Aspartate ⇌ NADPH + H+ + Iminoaspartate | cytosol | 1.4.1.21 | ldn:H9L06_04415 | -
Quinolinate Synthase | Glycerone-phosphate + Iminoaspartate → Quinolinate + 2 H2O + Phosphate + H+ | cytosol | 2.5.1.72 | saga:M5M_19155 | -
L-aspartate:NAD+ oxidoreductase (deaminating) | NAD + L-Aspartate ⇌ NADH + H+ + Iminoaspartate | cytosol | 1.4.1.21 | ldn:H9L06_04415 | -
2,5-Dihydroxypyridine:Oxygen 5,6-Oxidoreductase | 2,5-Dihydroxypyridine + O2 → N-Formyl maleamic acid + H+ | cytosol | 1.13.11.9 | has:Halsa_0295 | -
Rxnbwi-19.X | ATP + NAD ⇌ NADP + ADP + H+ | cytosol | 2.7.1.23 | ele:Elen_2116 | -